Ubiquinone and other terpenoid-quinone biosynthesis in Bacteroides sp.
Subsystem of Bacteroides sp. 3_1_33FAA (cgj-tang/MAMBO_MCMC_run), a genome-scale metabolic model of Bacteroides sp.. It holds 4 reactions and 3 genes.
The model file names no subsystems; reactions are grouped by the subsystem or pathway that their identifiers have in BiGG, VMH, KEGG or MetaCyc, so a group may be only a fragment of its pathway.

- 2-Demethylmenaquinone 8 + S-Adenosyl-L-methionine ⇌ S-Adenosyl-L-homocysteine + H+ + Menaquinone 8 in the cytosol. S-adenosylmethione:2-demthylmenaquinone methyltransferase (menaquinone 8), encoded by 0000000.0.peg.528 [g110].
- S-Adenosyl-L-methionine + Demethylphylloquinone ⇌ S-Adenosyl-L-homocysteine + H+ + phylloquinone in the cytosol. 2-heptaprenyl-1,4-naphthoquinone methyltransferase (EC 2.1.1.163) (EC 2.1.1.-), encoded by 0000000.0.peg.528 [g110] or 0000000.0.peg.528 [g110].
- 1,4-Dihydroxy-2-naphthoate + Phytyl diphosphate ⇌ CO2 + Demethylphylloquinone + H+ + Diphosphate in the cytosol. 1,4-dihydroxy-2-naphthoate octaprenyltransferase (EC 2.5.1.74), encoded by 0000000.0.peg.4348 [g231].
- 2-Oxoglutarate + H+ + Isochorismate → 2-Succinyl-5-enolpyruvyl-6-hydroxy-3-cyclohexene-1-carboxylate + CO2 in the cytosol. 2-succinyl-5-enolpyruvyl-6-hydroxy-3-cyclohexene-1-carboxylic-acid synthase (EC 2.2.1.9), encoded by 0000000.0.peg.693 [g639].